One subsystem of SRR9274807.asm1 (Gibbons-Lab/2021_microbiome_course_data), a genome-scale metabolic model of an organism or community that the file does not name: 4 reactions and 1 gene.
The model file names no subsystems; reactions are grouped by the subsystem or pathway that their identifiers have in BiGG, VMH, KEGG or MetaCyc, so a group may be only a fragment of its pathway.

reaction | equation | compartment | EC | gene rule | PMID
Hydroxymethylpyrimidine kinase (CTP) | 4-Amino-5-hydroxymethyl-2-methylpyrimidine + CTP => 4-Amino-2-methyl-5-phosphomethylpyrimidine + CDP + H+ | cytosol | - | k141_13_18 | -
Hydroxymethylpyrimidine kinase (UTP) | 4-Amino-5-hydroxymethyl-2-methylpyrimidine + UTP => 4-Amino-2-methyl-5-phosphomethylpyrimidine + H+ + UDP | cytosol | - | k141_13_18 | -
Hydroxymethylpyrimidine kinase (GTP) | 4-Amino-5-hydroxymethyl-2-methylpyrimidine + GTP => 4-Amino-2-methyl-5-phosphomethylpyrimidine + GDP + H+ | cytosol | - | k141_13_18 | -
Phosphopantothenate-cysteine ligase | D-4'-Phosphopantothenate + CTP + L-Cysteine => N-((R)-4-Phosphopantothenoyl)-L-cysteine + CDP + H+ + Phosphate | cytosol | 6.3.2.5 | - | -

Subsystem: Vitamins and Cofactor Biosynthesis